One subsystem of AGORA2 Bacillus subtilis QB928, a genome-scale metabolic model of Bacillus subtilis QB928, version 2.01: 8 reactions and 9 genes.

- Acetyl-CoA + Butanoyl-CoA <-> 3-Oxohexanoyl-CoA + CoA in the cytosol. acetyl-CoA C-acyltransferase (butanoyl-CoA) (r) (EC 2.3.1.16), encoded by B657_RS13100 or (B657_RS05715 or B657_RS17405) or (B657_RS05715 or B657_RS17405).
- Acetyl-CoA + Hexanoyl-CoA (n-C6:0CoA) <-> 3-Oxooctanoyl-CoA + CoA in the cytosol. acetyl-CoA C-acyltransferase (hexanoyl-CoA) (r) (EC 2.3.1.16), encoded by B657_RS13100 or (B657_RS05715 or B657_RS17405).
- Acetyl-CoA + Octanoyl-CoA (n-C8:0CoA) <-> 3-Oxodecanoyl-CoA + CoA in the cytosol. acetyl-CoA C-acyltransferase (octanoyl-CoA) (r) (EC 2.3.1.16), encoded by B657_RS13100 or (B657_RS05715 or B657_RS17405).
- Acetyl-CoA + Decanoyl-CoA (n-C10:0CoA) <-> 3-Oxododecanoyl-CoA + CoA in the cytosol. acetyl-CoA C-acyltransferase (decanoyl-CoA) (r) (EC 2.3.1.16), encoded by B657_RS13100 or (B657_RS17405 or B657_RS05715).
- Acetyl-CoA + Dodecanoyl-CoA (n-C12:0CoA) <-> 3-Oxotetradecanoyl-CoA + CoA in the cytosol. acetyl-CoA C-acyltransferase (dodecanoyl-CoA) (r) (EC 2.3.1.16), encoded by B657_RS13100 or (B657_RS17405 or B657_RS05715).
- Acetyl-CoA + Tetradecanoyl-CoA (n-C14:0CoA) <-> 3-oxopalmitoyl-CoA(4-) + CoA in the cytosol. acetyl-CoA C-acyltransferase (tetradecanoyl-CoA) (r) (EC 2.3.1.16), encoded by B657_RS13100 or (B657_RS05715 or B657_RS17405).
- acyl carrier protein + Acetyl-CoA <-> Acetyl-ACP + CoA in the cytosol. Acetyl Coenzyme A Acp Transacylase (EC 2.3.1.38), encoded by B657_RS06225 and B657_RS06230.
- acyl carrier protein + Malonyl-CoA <-> CoA + Malonyl-[acyl-carrier protein] in the cytosol. Malonyl Coenzyme A-Acp Transacylase (EC 2.3.1.85), encoded by B657_RS09320 or B657_RS08705 or B657_RS09325 or B657_RS09315.

Genes: B657_RS13100, B657_RS05715, B657_RS17405, B657_RS06225, B657_RS06230, B657_RS09320, B657_RS08705, B657_RS09325, B657_RS09315

Subsystem: Fatty acid oxidation